Cardiolipin Biosynthesis CL(i-13:0/i-21:0/i-24:0/i-15:0) (SMP0060161, PW061109)

Organism: Homo sapiens
Category: Disease

Description
Cardiolipin (CL) is an important component of the inner mitochondrial membrane where it constitutes about 20% of the total lipid composition. It is essential for the optimal function of numerous enzymes that are involved in mitochondrial energy metabolism. (Wikipedia) Cardiolipin biosynthesis occurs mainly in the mitochondria, but there also exists an alternative synthesis route for CDP-diacylglycerol that takes place in the endoplasmic reticulum. This second route may supplement this pathway. All membrane-localized enzymes are coloured dark green in the image. First, dihydroxyacetone phosphate (or glycerone phosphate) from glycolysis is used by the cytosolic enzyme glycerol-3-phosphate dehydrogenase [NAD(+)] to synthesize sn-glycerol 3-phosphate. Second, the mitochondrial outer membrane enzyme glycerol-3-phosphate acyltransferase esterifies an acyl-group to the sn-1 position of sn-glycerol 3-phosphate to form 1-acyl-sn-glycerol 3-phosphate (lysophosphatidic acid or LPA). Third, the enzyme 1-acyl-sn-glycerol-3-phosphate acyltransferase converts LPA into phosphatidic acid (PA or 1,2-diacyl-sn-glycerol 3-phosphate) by esterifying an acyl-group to the sn-2 position of the glycerol backbone. PA is then transferred to the inner mitochondrial membrane to continue cardiolipin synthesis. Fourth, magnesium-dependent phosphatidate cytidylyltransferase catalyzes the conversion of PA into CDP-diacylglycerol. Fifth, CDP-diacylglycerol--glycerol-3-phosphate 3-phosphatidyltransferase synthesizes phosphatidylglycerophosphate (PGP). Sixth, phosphatidylglycerophosphatase and protein-tyrosine phosphatase dephosphorylates PGP to form phosphatidylglycerol (PG). Last, cardiolipin synthase catalyzes the synthesis of cardiolipin by transferring a phosphatidyl group from a second CDP-diacylglycerol to PG. It requires a divalent metal cation cofactor. Newly synthesized cardiolipins undergo remodeling, a process carried out by the enzyme tafazzin. A mutated tafazzin gene disrupts this post-synthetic remodeling and causes Barth syndrome (BTHS), an X-linked human disease (PMID: 16973164). BTHS patients seem to lack acyl specificity and consequently, many potential cardiolipin species can exist (PMID: 16226238).

Steps
1. NADH + Dihydroxyacetone phosphate + Hydrogen Ion => NAD + Glycerol 3-phosphate; catalyst: Glycerol-3-phosphate dehydrogenase [NAD(+)], cytoplasmic (GPD1)
2. Isotridecanoyl-CoA + Glycerol 3-phosphate => Coenzyme A + LPA(i-13:0/0:0); catalyst: Glycerol-3-phosphate acyltransferase 1, mitochondrial (GPAM)
3. LPA(i-13:0/0:0) + Isoheneicosanoyl-CoA => Coenzyme A + PA(i-13:0/i-21:0); catalyst: 1-acyl-sn-glycerol-3-phosphate acyltransferase epsilon (AGPAT5)
4. Cytidine triphosphate + PA(i-13:0/i-21:0) => CDP-DG(i-13:0/i-21:0) + Pyrophosphate; catalyst: Phosphatidate cytidylyltransferase 2 (CDS2); EC 2.7.7.41
5. CDP-DG(i-13:0/i-21:0) + Glycerol 3-phosphate => Cytidine monophosphate + PGP(i-13:0/i-21:0); catalyst: CDP-diacylglycerol--glycerol-3-phosphate 3-phosphatidyltransferase, mitochondrial (PGS1); EC 2.7.8.5
6. PGP(i-13:0/i-21:0) + Water => PG(i-13:0/i-21:0) + Phosphate; catalyst: Phosphatidylglycerophosphatase and protein-tyrosine phosphatase 1 (PTPMT1)
7. PG(i-13:0/i-21:0) + CDP-DG(i-24:0/i-15:0) => Cytidine monophosphate + CL(i-13:0/i-21:0/i-24:0/i-15:0); catalyst: Cardiolipin synthase (CRLS1)

Linked pathways
Glycolysis via Dihydroxyacetone phosphate

Proteins
Phosphatidate cytidylyltransferase 2 (CDS2, O95674); Cardiolipin synthase (CRLS1, Q9UJA2); CDP-diacylglycerol--glycerol-3-phosphate 3-phosphatidyltransferase, mitochondrial (PGS1, Q32NB8); Glycerol-3-phosphate acyltransferase 1, mitochondrial (GPAM, Q9HCL2); Glycerol-3-phosphate dehydrogenase [NAD(+)], cytoplasmic (GPD1, P21695); Phosphatidylglycerophosphatase and protein-tyrosine phosphatase 1 (PTPMT1, Q8WUK0); 1-acyl-sn-glycerol-3-phosphate acyltransferase epsilon (AGPAT5, Q9NUQ2)

Metabolites
CDP-DG(i-13:0/i-21:0); CDP-DG(i-24:0/i-15:0); CL(i-13:0/i-21:0/i-24:0/i-15:0); Coenzyme A; Cytidine monophosphate; Cytidine triphosphate; Dihydroxyacetone phosphate; Glycerol 3-phosphate; Hydrogen Ion; Isoheneicosanoyl-CoA; Isotridecanoyl-CoA; LPA(i-13:0/0:0); NAD; NADH; PA(i-13:0/i-21:0); PG(i-13:0/i-21:0); PGP(i-13:0/i-21:0); Phosphate; Pyrophosphate; Water

References
PMID 16678169, PMID 21173190, PMID 22409430, PMID 18238778, PMID 16460752, PMID 24549054, PMID 7772607, PMID 14702039, PMID 17974005